blankName (saracardoso/Metabolic_Models): Glutathione metabolism
Organism: Homo sapiens
17 reactions and 33 genes.

reaction | equation | compartment | EC | gene rule | PMID
MAR03933 | formylglutathione + H+ + NADH <-> hydroxymethylglutathione + NAD+ | cytosol | 1.1.1.284 | ADH5 | 18288723
MAR03937 | formylglutathione + H2O -> formate + GSH + H+ | cytosol | 3.1.2.12 | ESD | 18288723
MAR04116 | 2 GSH + H2O2 -> GSSG + 2 H2O | cytosol | 1.11.1.9, 1.11.1.15 | GPX7 or PRDX1 or PRDX6 or PRDX5 or GPX8 or PRDX3 or GPX4 or PRDX2 or GPX2 or GPX6 or GPX3 or GPX5 or GPX1 | 12427732, 2229017, 25178, 28781, 4209402, 6882790, 7437054 Closed in the default model.
MAR03868 | GSSG + H+ + NADH -> 2 GSH + NAD+ | cytosol | 1.8.1.7 | GSR | 10781871, 12821209, 237878, 31912, 4380255, 8981046, 9621574
MAR04175 | GSH + H2O -> cys-gly + glutamate | cytosol | 2.3.2.2, 3.4.11.4 | GGT5 or GGT1 or GGTLC2 or GGT7 or GGT2P or GGT6 or GGTLC3 | 1968061, 3511062 Closed in the default model.
MAR04328 | cys-gly + H2O -> cysteine + glycine | cytosol | 3.4.11.1, 3.4.11.2 | LAP3 or NPEPPS or ANPEP | 16189153, 9751082
MAR04324 | ATP + cysteine + glutamate -> ADP + gamma-glutamyl-cysteine + H+ + Pi | cytosol | 6.3.2.2 | GCLC and GCLM | 10218110, 10978506
MAR04326 | ATP + gamma-glutamyl-cysteine + glycine -> ADP + GSH + H+ + Pi | cytosol | 6.3.2.3 | GSS | 10978506, 11080313, 2888673 Closed in the default model.
MAR08769 | alanine [cytosol] + GSH [cytosol] -> (5-L-glutamyl)-L-amino acid [extracellular] + cys-gly [extracellular] | several | 2.3.2.2 | GGT5 or GGT1 or GGTLC2 or GGT7 or GGT2P or GGTLC1 or GGT6 | - Closed in the default model.
MAR08770 | (5-L-glutamyl)-L-amino acid [extracellular] -> 5-oxoproline [cytosol] + alanine [cytosol] | several | 2.3.2.4 | GGCT or GGACT | - Closed in the default model.
MAR03889 | 5-oxoproline + ATP + 2 H2O -> ADP + glutamate + H+ + Pi | cytosol | 3.5.2.9 | OPLAH | 10078874, 9516961 Closed in the default model.
MAR04329 | cys-gly + H2O -> cysteine + glycine | extracellular | 3.4.11.1, 3.4.11.2 | LAP3 or NPEPPS or ANPEP | 16189153, 9751082
MAR04708 | gamma-glutamyl-cysteine -> 5-oxoproline + cysteine | cytosol | 2.3.2.4 | GGCT or GGACT | 6137189
MAR04120 | 2 GSH + H2O2 -> GSSG + 2 H2O | extracellular | 1.11.1.9, 1.11.1.15 | GPX7 or PRDX1 or PRDX6 or PRDX5 or GPX8 or PRDX3 or GPX4 or PRDX2 or GPX2 or GPX6 or GPX3 or GPX5 or GPX1 | 12427732, 2229017, 25178, 28781, 4209402, 6882790, 7437054 Closed in the default model.
MAR04176 | GSH + H2O -> cys-gly + glutamate | extracellular | 2.3.2.2, 3.4.11.4 | GGT5 or GGT1 or GGTLC2 or GGT7 or GGT2P or GGT6 or GGTLC3 | 1968061, 3511062 Closed in the default model.
MAR03869 | GSSG + H+ + NADH -> 2 GSH + NAD+ | mitochondria | 1.8.1.7 | GSR | 10781871, 12821209, 237878, 31912, 4380255, 8981046, 9621574
MAR04121 | 2 GSH + H2O2 -> GSSG + 2 H2O | mitochondria | 1.11.1.9, 1.11.1.15 | GPX7 or PRDX1 or PRDX6 or PRDX5 or GPX8 or PRDX3 or GPX4 or PRDX2 or GPX2 or GPX6 or GPX3 or GPX5 or GPX1 | 12427732, 2229017, 25178, 28781, 4209402, 6882790, 7437054 Closed in the default model.

Genes: GSR, OPLAH, ADH5, ESD, GPX7, PRDX1, PRDX6, PRDX5, GPX8, PRDX3, GPX4, PRDX2, GPX2, GPX6, GPX3, GPX5, GPX1, GGT5, GGT1, GGTLC2, GGT7, GGT2P, GGT6, GGTLC3, GCLC, GCLM, GSS, LAP3, NPEPPS, ANPEP, GGCT, GGACT, GGTLC1